AGORA2 Lactobacillus rhamnosus ATCC 21052: genome-scale metabolic model of Lactobacillus rhamnosus ATCC 21052 (version 2.01)
AGORA2 reconstructs the metabolism of human-associated microbes: drafts from KBase/ModelSEED refined with the DEMETER pipeline (Heinken et al. 2023, PMID 36658342).

The model has 2315 reactions, 2082 metabolites and 1121 genes. Metabolites by compartment: cytoplasm 1589, extracellular 493.
Reactions are grouped by the subsystem they have in other AGORA2 strains.

Subsystems (reactions, genes):
- Exchange/demand reaction: 505, 129
- Transport, extracellular: 492, 179
- Glycerophospholipid metabolism: 174, 56
- Drug metabolism: 171, 4
- Fatty acid synthesis: 103, 8
- Nucleotide interconversion: 68, 56
- Cell wall biosynthesis: 51, 39
- Glycolysis/gluconeogenesis: 34, 65
- Xenobiotics metabolism: 31, 28
- Pentose and glucuronate interconversions: 23, 31
- Starch and sucrose metabolism: 23, 28
- Pentose phosphate pathway: 23, 53
- Ubiquinone and other terpenoid-quinone biosynthesis: 22, 7
- Fructose and mannose metabolism: 22, 53
- Pyrimidine synthesis: 22, 16
- Pyruvate metabolism: 21, 42
- Methionine and cysteine metabolism: 19, 25
- Folate metabolism: 19, 23
- Peptide metabolism: 18, 3
- Flavonoid, isoflavonoid, and polyphenol metabolism: 17, 17
- Arginine and proline metabolism: 16, 23
- Purine catabolism: 15, 17
- Histidine metabolism: 15, 17
- Vitamin B12 metabolism: 14, 6
- Respiration: 14, 22
- Galactose metabolism: 13, 18
- Aminosugar metabolism: 13, 18
- Glycine, serine, alanine, and threonine metabolism: 13, 19
- Valine, leucine, and isoleucine metabolism: 12, 10
- Thiamine metabolism: 12, 22
- NAD metabolism: 12, 14
- Propanoate metabolism: 11, 22
- Plant polysaccharide degradation: 11, 21
- Fatty acid oxidation: 11, 9
- Purine synthesis: 11, 15
- Miscellaneous: 11, 16
- Lysine metabolism: 10, 15
- Inositol phosphate metabolism: 10, 16
- CoA synthesis: 9, 9
- Tyrosine metabolism: 9, 28
- Tryptophan metabolism: 9, 11
- Glutathione metabolism: 9, 11
- Phenylalanine metabolism: 9, 7
- Pyrimidine catabolism: 8, 12
- Vitamin B6 metabolism: 8, 12
- Alanine and aspartate metabolism: 8, 10
- Terpenoid backbone biosynthesis: 8, 7
- Glyoxylate and dicarboxylate metabolism: 8, 11
- Glutamate metabolism: 7, 8
- Transport: 7, 0
- Beta-alanine metabolism: 6, 11
- Sulfur metabolism: 6, 11
- Citric acid cycle: 6, 8
- Squalene and cholesterol synthesis: 6, 10
- Heme synthesis: 6, 1
- Urea cycle: 5, 6
- Ascorbate and aldarate metabolism: 5, 6
- Vitamin B2 metabolism: 5, 7
- O-glycan degradation: 5, 2
- Butanoate metabolism: 4, 4
- Nucleotide salvage pathway: 4, 7
- Sphingolipid metabolism: 4, 3
- N-glycan degradation: 4, 2
- Tetrahydrobiopterin metabolism: 4, 2
- Nucleotide sugar metabolism: 4, 8
- Cholesterol metabolism: 4, 5
- Vitamin A metabolism: 4, 7
- Reactions with no subsystem: 4, 1
- Biotin metabolism: 3, 7
- Toluene degradation: 3, 2
- Bile acid metabolism: 3, 4
- Selenoamino acid metabolism: 3, 4
- Others: 3, 6
- Benzoate degradation: 2, 7
- Aminobenzoate degradation: 2, 4
- Atrazine degradation: 2, 2
- C5-branched dibasic acid metabolism: 2, 3
- tRNA Charging: 2, 1
- Bile acid synthesis: 2, 5
- Lipopolysaccharide biosynthesis: 2, 3
- Histone phosphorylation: 2, 6
- Limonene and pinene degradation: 2, 2
- Unassigned: 2, 7
- Xylene degradation: 1, 1
- Methane metabolism: 1, 3
- Geraniol degradation: 1, 2
- Arachidonic acid metabolism: 1, 1
- Biosynthesis of siderophore group nonribosomal peptides: 1, 1
- Primary amine metabolism: 1, 1
- Cyanoamino acid metabolism: 1, 2
- Oxidative phosphorylation: 1, 2
- Lipoate metabolism: 1, 1
- Carbon fixation in photosynthetic organisms: 1, 2
- Taurine and hypotaurine metabolism: 1, 2
- ROS detoxification: 1, 2
- CoA catabolism: 1, 1